Butanoate metabolism in Clostridium difficile R20291
Subsystem of AGORA 1.03 Clostridium difficile R20291, a genome-scale metabolic model of Clostridium difficile R20291. It holds 16 reactions and 17 genes.

1. 4-Hydroxybutanoate:NAD+ oxidoreductase (4HBNOX)
   4-Hydroxybutanoate + NAD+ ⇌ H+ + NADH + Succinic semialdehyde  (cytosol)
   Genes: 645463.20.peg.2404

2. succinate-semialdehyde dehydrogenase (NAD), reversible (SSALxr)
   H2O + NAD+ + Succinic semialdehyde ⇌ 2 H+ + NADH + Succinate  (cytosol)

3. succinate-semialdehyde dehydrogenase (NADP), reversible (SSALyr)
   H2O + NADP+ + Succinic semialdehyde ⇌ 2 H+ + NADPH + Succinate  (cytosol)

4. acetoin dehydrogenase complex (ACTNDH)
   (R)-Acetoin + CoA + NAD+ ⇌ acetaldehyde + Acetyl-CoA + H+ + NADH  (cytosol)
   Genes: 645463.20.peg.42 and 645463.20.peg.41 and 645463.20.peg.40 and 645463.20.peg.39

5. acetyl-CoA: 4-hydroxybutanoate CoA transferase (ACCOAT)
   4-Hydroxybutanoate + Acetyl-CoA ⇌ 4-Hydroxybutyryl-CoA + acetate  (cytosol)
   Genes: 645463.20.peg.2405

6. 3-hydroxybutyryl-CoA dehydratase (3HBCD)
   4-Hydroxybutyryl-CoA ⇌ 3-Butenoyl-CoA + H2O  (cytosol)
   Genes: 645463.20.peg.2407

7. Vinylacetyl-CoA delta3-delta2-isomerase (3BTCOAI)
   3-Butenoyl-CoA ⇌ crotonoyl-CoA(4-)  (cytosol)
   Genes: 645463.20.peg.2407

8. acyl-CoA dehydrogenase (butanoyl-CoA) (ACOAD1i)
   crotonoyl-CoA(4-) + H+ + NADH → Butanoyl-CoA + NAD+  (cytosol)
   Genes: 645463.20.peg.800 or 645463.20.peg.984 or 645463.20.peg.400

9. butyrate---acetoacetate CoA-transferase (BCOAACT)
   acetoacetate + Butanoyl-CoA ⇌ Acetoacetyl-CoA + butyrate  (cytosol)
   Genes: 645463.20.peg.2759 or 645463.20.peg.2760

10. acetoacetyl-CoA reductase reversible (PHPB2i)
   Acetoacetyl-CoA + H+ + NADPH → (S)-3-hydroxybutanoyl-CoA(4-) + NADP+  (cytosol)
   Genes: 645463.20.peg.988

11. (S)-3-Hydroxybutanoyl-coa[c] 3-epimerase (3HBCOAE)
   (S)-3-hydroxybutanoyl-CoA(4-) ⇌ (R)-3-hydroxybutanoyl-CoA(4-)  (cytosol)

12. Butyrate kinase, reversible (BUTKr), EC 2.7.2.7
   ATP + butyrate ⇌ ADP + Butanoyl phosphate  (cytosol)
   Genes: 645463.20.peg.2504 or 645463.20.peg.129 or 645463.20.peg.2449

13. Phosphate butyryltransferase (EC 2.3.1.19) (PBUTT)
   Butanoyl-CoA + phosphate ⇌ Butanoyl phosphate + CoA  (cytosol)

14. Conversion of crotonoyl-CoA to butyryl-CoA by Bcd-Etf complex (BTCOADH)
   crotonoyl-CoA(4-) + Oxidized ferredoxin + 2 H+ + 2 NADH ⇌ Butanoyl-CoA + Reduced ferredoxin + 2 NAD+  (cytosol)

15. Ferredoxin:NAD oxidoreductase, generating a proton motive force (FDNADOX_H)
   Reduced ferredoxin [cytosol] + NAD+ [cytosol] ⇌ Oxidized ferredoxin [cytosol] + H+ [extracellular space] + NADH [cytosol]

16. (R)-3-Hydroxybutanoate:NAD+ oxidoreductase (BDH), EC 1.1.1.30
   (R)-3-hydroxybutyrate + NAD+ ⇌ acetoacetate + H+ + NADH  (cytosol)
   Genes: 645463.20.peg.2761

Genes: 645463.20.peg.2407, 645463.20.peg.2404, 645463.20.peg.2405, 645463.20.peg.800, 645463.20.peg.984, 645463.20.peg.400, 645463.20.peg.42, 645463.20.peg.41, 645463.20.peg.40, 645463.20.peg.39, 645463.20.peg.2759, 645463.20.peg.2760, 645463.20.peg.2761, 645463.20.peg.2504, 645463.20.peg.129, 645463.20.peg.2449, 645463.20.peg.988